model_Lplantarum_diamond_auto (BioSystemsUM/merlinv4_paper): Metabolic pathways (part 2 of 3)
Organism: Lactiplantibacillus plantarum WCFS1
565 reactions and 427 genes.

reaction | equation | compartment | EC | gene rule | PMID
2-Aminoethylphosphonate + Pyruvate <=> Phosphonoacetaldehyde + L-Alanine | Pyruvate + 2-Aminoethylphosphonate <=> Phosphonoacetaldehyde + L-Alanine | inside | 2.6.1.37 | lp_0710 | -
ATP + UDP-N-acetylmuramate + L-Alanine <=> ADP + Orthophosphate + UDP-N-acetylmuramoyl-L-alanine | ATP + L-Alanine + UDP-N-acetylmuramate <=> UDP-N-acetylmuramoyl-L-alanine + ADP + Orthophosphate | inside | 6.3.2.8 | lp_1462 | -
Phosphonoacetaldehyde + H2O <=> Acetaldehyde + Orthophosphate | H2O + Phosphonoacetaldehyde <=> Acetaldehyde + Orthophosphate | inside | 3.11.1.1 | lp_0711 | -
2-Deoxy-D-ribose 5-phosphate <=> D-Glyceraldehyde 3-phosphate + Acetaldehyde | 2-Deoxy-D-ribose 5-phosphate <=> Acetaldehyde + D-Glyceraldehyde 3-phosphate | inside | 4.1.2.4 | lp_0497 | -
7,8-Dihydroneopterin 3'-triphosphate + H2O <=> 6-Carboxy-5,6,7,8-tetrahydropterin + Acetaldehyde + Triphosphate | H2O + 7,8-Dihydroneopterin 3'-triphosphate <=> 6-Carboxy-5,6,7,8-tetrahydropterin + Triphosphate + Acetaldehyde | inside | 4.1.2.50 | lp_0052 | -
Ethanol + NAD+ <=> Acetaldehyde + NADH + H+ | NAD+ + Ethanol <=> H+ + Acetaldehyde + NADH | inside | 1.1.1.71, 1.1.1.1 | lp_3662 or lp_1665 or lp_3054 | -
L-Serine + Indoleglycerol phosphate <=> L-Tryptophan + D-Glyceraldehyde 3-phosphate + H2O | Indoleglycerol phosphate + L-Serine <=> H2O + L-Tryptophan + D-Glyceraldehyde 3-phosphate | inside | 4.2.1.20 | lp_1657 or (lp_1658 and lp_1657) | -
L-Serine + Indole <=> L-Tryptophan + H2O | Indole + L-Serine <=> H2O + L-Tryptophan | inside | 4.2.1.122, 4.2.1.20 | lp_1658 or lp_1657 | -
Indoleglycerol phosphate <=> Indole + D-Glyceraldehyde 3-phosphate | Indoleglycerol phosphate <=> Indole + D-Glyceraldehyde 3-phosphate | inside | 4.1.2.8, 4.2.1.20 | lp_1658 or lp_1657 | -
D-Glyceraldehyde 3-phosphate + Orthophosphate + NAD+ <=> 3-Phospho-D-glyceroyl phosphate + NADH + H+ | NAD+ + Orthophosphate + D-Glyceraldehyde 3-phosphate <=> H+ + NADH + 3-Phospho-D-glyceroyl phosphate | inside | 1.2.1.59, 1.2.1.12 | lp_0789 | -
ATP + 3-Phospho-D-glycerate <=> ADP + 3-Phospho-D-glyceroyl phosphate | ATP + 3-Phospho-D-glycerate <=> ADP + 3-Phospho-D-glyceroyl phosphate | inside | 2.7.2.3 | lp_0790 | -
Se-Methyl-L-selenocysteine + H2O <=> Pyruvate + Ammonia + Methaneselenol | H2O + Se-Methyl-L-selenocysteine <=> Ammonia + Pyruvate + Methaneselenol | inside | 4.4.1.13, 4.4.1.1 | lp_2751 or lp_2536 or lp_3517 or lp_0255 or lp_2888 | -
L-Cystine + H2O <=> Pyruvate + Ammonia + Thiocysteine | H2O + L-Cystine <=> Thiocysteine + Ammonia + Pyruvate | inside | 4.4.1.13, 4.4.1.35, 4.4.1.1 | lp_0255 or lp_2888 or lp_3517 or lp_2751 or lp_2536 | -
Acetyl-CoA + Formate <=> CoA + Pyruvate | Formate + Acetyl-CoA <=> Pyruvate + CoA | inside | 2.3.1.54 | lp_3313 or lp_2598 | -
(S)-Lactate + NAD+ <=> Pyruvate + NADH + H+ | NAD+ + (S)-Lactate <=> H+ + NADH + Pyruvate | inside | 1.1.1.27 | lp_2349 or lp_1245 or lp_0350 or lp_1101 or lp_0537 | -
L-Serine <=> Pyruvate + Ammonia | L-Serine <=> Ammonia + Pyruvate | inside | 4.3.1.19, 4.3.1.17 | lp_0505 or lp_0506 | -
(S)-Malate + NAD+ <=> Pyruvate + CO2 + NADH + H+ | NAD+ + (S)-Malate <=> H+ + NADH + Pyruvate + CO2 | inside | 1.1.1.38, 1.1.1.39 | lp_1118 | -
ATP + Pyruvate <=> ADP + Phosphoenolpyruvate | ATP + Pyruvate <=> Phosphoenolpyruvate + ADP | inside | 2.7.1.40 | lp_1897 | -
2-Phospho-D-glycerate <=> Phosphoenolpyruvate + H2O | 2-Phospho-D-glycerate <=> Phosphoenolpyruvate + H2O | inside | 4.2.1.11 | lp_0792 or lp_1920 | -
D-Serine <=> Pyruvate + Ammonia | D-Serine <=> Ammonia + Pyruvate | inside | 4.3.1.18 | lp_2776 | -
(R)-Lactate + 2 Ferricytochrome c <=> Pyruvate + 2 Ferrocytochrome c + 2 H+ | 2 Ferricytochrome c + (R)-Lactate <=> 2 H+ + 2 Ferrocytochrome c + Pyruvate | inside | 1.1.2.4 | lp_0291 | -
L-Cysteine + H2O <=> Hydrogen sulfide + Pyruvate + Ammonia | H2O + L-Cysteine <=> Ammonia + Hydrogen sulfide + Pyruvate | inside | 4.4.1.13, 4.4.1.28, 4.4.1.1 | lp_2536 or lp_2888 or lp_0255 or lp_2751 or lp_3517 | -
O-Phospho-L-serine + Hydrogen sulfide <=> L-Cysteine + Orthophosphate | Hydrogen sulfide + O-Phospho-L-serine <=> L-Cysteine + Orthophosphate | inside | 2.5.1.65, 2.5.1.47 | lp_0256 | -
O-Succinyl-L-homoserine + L-Cysteine <=> L-Cystathionine + Succinate | L-Cysteine + O-Succinyl-L-homoserine <=> Succinate + L-Cystathionine | inside | 2.5.1.48 | lp_2634 | -
(S)-Dihydroorotate + Fumarate <=> Orotate + Succinate | (S)-Dihydroorotate + Fumarate <=> Orotate + Succinate | inside | 1.3.98.1 | lp_2699 | -
N-Succinyl-LL-2,6-diaminoheptanedioate + H2O <=> Succinate + LL-2,6-Diaminoheptanedioate | H2O + N-Succinyl-LL-2,6-diaminoheptanedioate <=> LL-2,6-Diaminoheptanedioate + Succinate | inside | 3.5.1.18 | lp_1923 or lp_2855 | -
O-Succinyl-L-homoserine + Hydrogen sulfide <=> L-Homocysteine + Succinate | Hydrogen sulfide + O-Succinyl-L-homoserine <=> Succinate + L-Homocysteine | inside | 2.5.1.48 | lp_2634 | -
O-Succinyl-L-homoserine + L-Selenocysteine <=> L-Selenocystathionine + Succinate | O-Succinyl-L-homoserine + L-Selenocysteine <=> Succinate + L-Selenocystathionine | inside | 2.5.1.48 | lp_2634 | -
O-Succinyl-L-homoserine + H2O <=> 2-Oxobutanoate + Succinate + Ammonia | H2O + O-Succinyl-L-homoserine <=> 2-Oxobutanoate + Ammonia + Succinate | inside | 2.5.1.48 | lp_2634 | -
O-Phosphorylhomoserine + L-Selenocysteine <=> L-Selenocystathionine + Orthophosphate | O-Phosphorylhomoserine + L-Selenocysteine <=> L-Selenocystathionine + Orthophosphate | inside | 2.5.1.48 | lp_2634 | -
S-Ribosyl-L-homocysteine <=> (S)-4,5-Dihydroxypentane-2,3-dione + L-Homocysteine | S-Ribosyl-L-homocysteine <=> L-Homocysteine + (S)-4,5-Dihydroxypentane-2,3-dione | inside | 4.4.1.21 | lp_0774 | -
S-Adenosyl-L-methionine + L-Homocysteine <=> S-Adenosyl-L-homocysteine + L-Methionine | S-Adenosyl-L-methionine + L-Homocysteine <=> L-Methionine + S-Adenosyl-L-homocysteine | inside | 2.1.1.10 | lp_1298 | -
Demethylmenaquinol + S-Adenosyl-L-methionine <=> Menaquinol + S-Adenosyl-L-homocysteine | S-Adenosyl-L-methionine + Demethylmenaquinol <=> Menaquinol + S-Adenosyl-L-homocysteine | inside | 2.1.1.163 | lp_3431 | -
S-Adenosyl-L-homocysteine + H2O <=> S-Ribosyl-L-homocysteine + Adenine | H2O + S-Adenosyl-L-homocysteine <=> S-Ribosyl-L-homocysteine + Adenine | inside | 3.2.2.9 | lp_2181 | -
5'-Methylthioadenosine + H2O <=> Adenine + 5-Methylthio-D-ribose | H2O + 5'-Methylthioadenosine <=> 5-Methylthio-D-ribose + Adenine | inside | 3.2.2.16, 3.2.2.9 | lp_2181 | -
Adenine + H2O <=> Hypoxanthine + Ammonia | H2O + Adenine <=> Ammonia + Hypoxanthine | inside | 3.5.4.2 | lp_3334 | -
5-Methyltetrahydrofolate + L-Homocysteine <=> Tetrahydrofolate + L-Methionine | 5-Methyltetrahydrofolate + L-Homocysteine <=> L-Methionine + Tetrahydrofolate | inside | 2.1.1.13 | lp_1374 | -
Orthophosphate + Diphosphate + S-Adenosyl-L-methionine <=> ATP + L-Methionine + H2O | Diphosphate + S-Adenosyl-L-methionine + Orthophosphate <=> H2O + L-Methionine + ATP | inside | 2.5.1.6 | lp_1301 | -
5-Methyltetrahydropteroyltri-L-glutamate + L-Homocysteine <=> Tetrahydropteroyltri-L-glutamate + L-Methionine | L-Homocysteine + 5-Methyltetrahydropteroyltri-L-glutamate <=> L-Methionine + Tetrahydropteroyltri-L-glutamate | inside | 2.1.1.14 | lp_1375 | -
Selenohomocysteine + 5-Methyltetrahydropteroyltri-L-glutamate <=> L-Selenomethionine + Tetrahydropteroyltri-L-glutamate | Selenohomocysteine + 5-Methyltetrahydropteroyltri-L-glutamate <=> L-Selenomethionine + Tetrahydropteroyltri-L-glutamate | inside | 2.1.1.13, 2.1.1.14 | lp_1374 or lp_1375 | -
ATP + L-Selenomethionine + tRNA(Met) <=> AMP + Diphosphate + Selenomethionyl-tRNA(Met) | L-Selenomethionine + ATP + tRNA(Met) <=> Diphosphate + AMP + Selenomethionyl-tRNA(Met) | inside | 6.1.1.10 | lp_0454 | -
Glycine + Tetrahydrofolate + NAD+ <=> 5,10-Methylenetetrahydrofolate + Ammonia + CO2 + NADH + H+ | Glycine + NAD+ + Tetrahydrofolate <=> H+ + Ammonia + NADH + CO2 + 5,10-Methylenetetrahydrofolate | inside | 1.4.4.2, 2.1.2.10, 1.8.1.4 | lp_2151 | -
5,10-Methylenetetrahydrofolate + Glycine + H2O <=> Tetrahydrofolate + L-Serine | Glycine + H2O + 5,10-Methylenetetrahydrofolate <=> L-Serine + Tetrahydrofolate | inside | 2.1.2.1 | lp_2375 | -
L-Serine + 5,6,7,8-Tetrahydromethanopterin <=> 5,10-Methylenetetrahydromethanopterin + Glycine + H2O | 5,6,7,8-Tetrahydromethanopterin + L-Serine <=> 5,10-Methylenetetrahydromethanopterin + Glycine + H2O | inside | 2.1.2.1 | lp_2375 | -
Glycocholate + H2O <=> Cholic acid + Glycine | H2O + Glycocholate <=> Glycine + Cholic acid | inside | 3.5.1.24 | lp_3536 or lp_3362 or lp_0067 | -
Cys-Gly + H2O <=> L-Cysteine + Glycine | H2O + Cys-Gly <=> Glycine + L-Cysteine | inside | 3.4.11.2, 3.4.11.1, 3.4.11.23 | lp_0937 | -
ATP + 5-Phosphoribosylamine + Glycine <=> ADP + Orthophosphate + 5'-Phosphoribosylglycinamide | Glycine + ATP + 5-Phosphoribosylamine <=> 5'-Phosphoribosylglycinamide + ADP + Orthophosphate | inside | 6.3.4.13 | lp_2719 | -
5'-Phosphoribosylglycinamide + 5,10-Methenyltetrahydrofolate + H2O <=> 5'-Phosphoribosyl-N-formylglycinamide + Tetrahydrofolate | H2O + 5'-Phosphoribosylglycinamide + 5,10-Methenyltetrahydrofolate <=> 5'-Phosphoribosyl-N-formylglycinamide + Tetrahydrofolate | inside | 2.1.2.2 | lp_2721 | -
10-Formyltetrahydrofolate + 5'-Phosphoribosylglycinamide <=> Tetrahydrofolate + 5'-Phosphoribosyl-N-formylglycinamide | 5'-Phosphoribosylglycinamide + 10-Formyltetrahydrofolate <=> 5'-Phosphoribosyl-N-formylglycinamide + Tetrahydrofolate | inside | 2.1.2.2 | lp_2721 or lp_2720 | -
Tetrahydrofolate + Formate + ATP <=> ADP + Orthophosphate + 10-Formyltetrahydrofolate | ATP + Formate + Tetrahydrofolate <=> ADP + Orthophosphate + 10-Formyltetrahydrofolate | inside | 6.3.4.3 | lp_1779 | -
Tetrahydrofolate + NAD+ <=> Dihydrofolate + NADH + H+ | NAD+ + Tetrahydrofolate <=> H+ + Dihydrofolate + NADH | inside | 1.5.1.3 | lp_1869 or lp_1870 | -
Dihydrofolate + NADP+ <=> Folate + NADPH + H+ | NADP+ + Dihydrofolate <=> Folate + H+ + NADPH | inside | 1.5.1.3 | lp_2826 or lp_1869 | -
Dihydrofolate + NAD+ <=> Folate + NADH + H+ | NAD+ + Dihydrofolate <=> Folate + H+ + NADH | inside | 1.5.1.3 | lp_1869 or lp_2826 | -
Tetrahydrofolate + 2 NAD+ <=> Folate + 2 NADH + 2 H+ | 2 NAD+ + Tetrahydrofolate <=> Folate + 2 H+ + 2 NADH | inside | 1.5.1.3 | lp_1869 or lp_2826 | -
Tetrahydrofolate + 2 NADP+ <=> Folate + 2 NADPH + 2 H+ | 2 NADP+ + Tetrahydrofolate <=> Folate + 2 H+ + 2 NADPH | inside | 1.5.1.3 | lp_1869 or lp_2826 | -
Tetrahydrofolate + NADP+ <=> Dihydrofolate + NADPH + H+ | NADP+ + Tetrahydrofolate <=> H+ + Dihydrofolate + NADPH | inside | 1.5.1.3 | lp_1869 or lp_1870 | -
L-Cysteine + Glutathione + NADP+ <=> S-Glutathionyl-L-cysteine + NADPH | NADP+ + L-Cysteine + Glutathione <=> S-Glutathionyl-L-cysteine + NADPH | inside | 1.8.1.10, 1.8.1.9 | lp_0761 | -
L-Cysteine + 2-Oxoglutarate <=> Mercaptopyruvate + Glutamate | L-Cysteine + 2-Oxoglutarate <=> Mercaptopyruvate + Glutamate | inside | 2.6.1.1 | lp_1410 | -
3-Mercaptolactate + NAD+ <=> Mercaptopyruvate + NADH + H+ | NAD+ + 3-Mercaptolactate <=> H+ + Mercaptopyruvate + NADH | inside | 1.1.1.27 | lp_2349 or lp_1101 or lp_0537 or lp_0350 or lp_1245 | -
Taurocholate + H2O <=> Cholic acid + Taurine | H2O + Taurocholate <=> Cholic acid + Taurine | inside | 3.5.1.24 | lp_3362 or lp_0067 or lp_3536 | -
L-Cysteate <=> Taurine + CO2 | L-Cysteate <=> Taurine + CO2 | inside | 4.1.1.15, 4.1.1.29 | lp_3420 | -
L-Serine <=> Dehydroalanine + H2O | L-Serine <=> H2O + Dehydroalanine | inside | 4.3.1.17 | lp_0505 or lp_0506 | -
L-Serine + Acetyl-CoA <=> O-Acetyl-L-serine + CoA | L-Serine + Acetyl-CoA <=> O-Acetyl-L-serine + CoA | inside | 2.3.1.30 | lp_0254 | -
LL-2,6-Diaminoheptanedioate <=> meso-2,6-Diaminoheptanedioate | LL-2,6-Diaminoheptanedioate <=> meso-2,6-Diaminoheptanedioate | inside | 5.1.1.7 | lp_2185 | -
meso-2,6-Diaminoheptanedioate <=> L-Lysine + CO2 | meso-2,6-Diaminoheptanedioate <=> L-Lysine + CO2 | inside | 4.1.1.20 | lp_1713 | -
LysW-gamma-L-lysine + H2O <=> L-Lysine + alpha-Aminoadipate carrier protein LysW | H2O + LysW-gamma-L-lysine <=> alpha-Aminoadipate carrier protein LysW + L-Lysine | inside | 3.5.1.130 | lp_0488 | -
LysW-L-ornithine + H2O <=> L-Ornithine + alpha-Aminoadipate carrier protein LysW | H2O + LysW-L-ornithine <=> alpha-Aminoadipate carrier protein LysW + L-Ornithine | inside | 3.5.1.132 | lp_0488 | -
Carbamoyl phosphate + L-Ornithine <=> Orthophosphate + L-Citrulline | Carbamoyl phosphate + L-Ornithine <=> L-Citrulline + Orthophosphate | inside | 2.1.3.3 | lp_0532 | -
ATP + L-Citrulline + L-Aspartate <=> AMP + Diphosphate + N-(L-Arginino)succinate | L-Aspartate + ATP + L-Citrulline <=> Diphosphate + AMP + N-(L-Arginino)succinate | inside | 6.3.4.5 | lp_0775 | -
N-(L-Arginino)succinate <=> Fumarate + L-Arginine | N-(L-Arginino)succinate <=> L-Arginine + Fumarate | inside | 4.3.2.1 | lp_0776 | -
(S)-Malate <=> Fumarate + H2O | (S)-Malate <=> H2O + Fumarate | inside | 4.2.1.2 | lp_1112 or lp_2830 or (lp_1090 and lp_1089) | -
N6-(1,2-Dicarboxyethyl)-AMP <=> Fumarate + AMP | N6-(1,2-Dicarboxyethyl)-AMP <=> AMP + Fumarate | inside | 4.3.2.2 | lp_3269 | -
1-(5'-Phosphoribosyl)-5-amino-4-(N-succinocarboxamide)-imidazole <=> Fumarate + 1-(5'-Phosphoribosyl)-5-amino-4-imidazolecarboxamide | 1-(5'-Phosphoribosyl)-5-amino-4-(N-succinocarboxamide)-imidazole <=> 1-(5'-Phosphoribosyl)-5-amino-4-imidazolecarboxamide + Fumarate | inside | 4.3.2.2 | lp_3269 | -
ATP + dAMP <=> ADP + dADP | ATP + dAMP <=> ADP + dADP | inside | 2.7.4.3, 2.7.4.11 | lp_1058 | -
dATP + Cytidine <=> dADP + CMP | dATP + Cytidine <=> CMP + dADP | inside | 2.7.1.48 | lp_1562 | -
dATP + Uridine <=> dADP + UMP | Uridine + dATP <=> dADP + UMP | inside | 2.7.1.48 | lp_1562 | -
Formamidopyrimidine nucleoside triphosphate + H2O <=> 2,5-Diaminopyrimidine nucleoside triphosphate + Formate | H2O + Formamidopyrimidine nucleoside triphosphate <=> 2,5-Diaminopyrimidine nucleoside triphosphate + Formate | inside | 3.5.4.16 | lp_3297 | -
GTP + Formate <=> dGTP + CO2 + H2O | GTP + Formate <=> H2O + dGTP + CO2 | inside | 1.1.98.6 | lp_2932 | -
dGTP + Cytidine <=> dGDP + CMP | dGTP + Cytidine <=> CMP + dGDP | inside | 2.7.1.48 | lp_1562 | -
ATP + dGDP <=> ADP + dGTP | ATP + dGDP <=> ADP + dGTP | inside | 2.7.4.6 | lp_0242 | -
ATP + dGMP <=> ADP + dGDP | dGMP + ATP <=> ADP + dGDP | inside | 2.7.4.8, 2.7.4.12 | lp_1612 or lp_0866 | -
2,5-Diaminopyrimidine nucleoside triphosphate <=> 2,5-Diamino-6-(5'-triphosphoryl-3',4'-trihydroxy-2'-oxopentyl)-amino-4-oxopyrimidine | 2,5-Diaminopyrimidine nucleoside triphosphate <=> 2,5-Diamino-6-(5'-triphosphoryl-3',4'-trihydroxy-2'-oxopentyl)-amino-4-oxopyrimidine | inside | 3.5.4.16 | lp_3297 | -
7,8-Dihydroneopterin 3'-triphosphate + H2O <=> 2,5-Diamino-6-(5'-triphosphoryl-3',4'-trihydroxy-2'-oxopentyl)-amino-4-oxopyrimidine | H2O + 7,8-Dihydroneopterin 3'-triphosphate <=> 2,5-Diamino-6-(5'-triphosphoryl-3',4'-trihydroxy-2'-oxopentyl)-amino-4-oxopyrimidine | inside | 3.5.4.16 | lp_3297 | -
Propanoyl-CoA + Orthophosphate <=> Propanoyl phosphate + CoA | Propanoyl-CoA + Orthophosphate <=> Propanoyl phosphate + CoA | inside | 2.3.1.222, 2.3.1.8 | lp_0807 | -
ATP + Propanoate <=> ADP + Propanoyl phosphate | ATP + Propanoate <=> ADP + Propanoyl phosphate | inside | 2.7.2.1, 2.7.2.15 | lp_2242 or lp_0210 or lp_0310 | -
Propanoyl-CoA + Glyoxylate <=> L-erythro-3-Methylmalyl-CoA | Glyoxylate + Propanoyl-CoA <=> L-erythro-3-Methylmalyl-CoA | inside | 4.1.3.24 | lp_1108 | -
3-Phospho-D-glycerate + NAD+ <=> 3-Phosphonooxypyruvate + NADH + H+ | NAD+ + 3-Phospho-D-glycerate <=> 3-Phosphonooxypyruvate + H+ + NADH | inside | 1.1.1.95 | lp_0203 | -
Phenyllactate + NADP+ <=> Phenylpyruvate + NADPH + H+ | NADP+ + Phenyllactate <=> H+ + NADPH + Phenylpyruvate | inside | 1.1.1.237 | lp_1082 | -
Phenyllactate + NAD+ <=> Phenylpyruvate + NADH + H+ | NAD+ + Phenyllactate <=> H+ + NADH + Phenylpyruvate | inside | 1.1.1.237, 1.1.1.110 | lp_1082 | -
ATP + Xanthosine 5'-phosphate + Ammonia <=> AMP + Diphosphate + GMP | Xanthosine 5'-phosphate + Ammonia + ATP <=> Diphosphate + AMP + GMP | inside | 6.3.5.2 | lp_0914 | -
ATP + GMP <=> ADP + GDP | ATP + GMP <=> ADP + GDP | inside | 2.7.4.8 | lp_1612 | -
P1,P4-Bis(5'-guanosyl) tetraphosphate + H2O <=> GTP + GMP | P1,P4-Bis(5'-guanosyl) tetraphosphate + H2O <=> GTP + GMP | inside | 3.6.1.17 | lp_1454 | -
IMP + Ammonia + NADP+ <=> GMP + NADPH + H+ | Ammonia + NADP+ + IMP <=> H+ + NADPH + GMP | inside | 1.7.1.7 | lp_3271 | -
1-(5-Phospho-D-ribosyl)-ATP + Diphosphate <=> ATP + 5-Phospho-alpha-D-ribose 1-diphosphate | Diphosphate + 1-(5-Phospho-D-ribosyl)-ATP <=> ATP + 5-Phospho-alpha-D-ribose 1-diphosphate | inside | 2.4.2.17 | lp_2560 | -
Nicotinate D-ribonucleotide + Diphosphate + ADP + Orthophosphate <=> Nicotinate + 5-Phospho-alpha-D-ribose 1-diphosphate + ATP + H2O + H+ | Diphosphate + ADP + Orthophosphate + Nicotinate D-ribonucleotide <=> H2O + Nicotinate + H+ + ATP + 5-Phospho-alpha-D-ribose 1-diphosphate | inside | 6.3.4.21 | lp_2771 or lp_0565 | -
D-erythro-1-(Imidazol-4-yl)glycerol 3-phosphate <=> 3-(Imidazol-4-yl)-2-oxopropyl phosphate + H2O | D-erythro-1-(Imidazol-4-yl)glycerol 3-phosphate <=> H2O + 3-(Imidazol-4-yl)-2-oxopropyl phosphate | inside | 4.2.1.19 | lp_2558 | -
4-Methyl-2-oxopentanoate + CO2 <=> (2S)-2-Isopropyl-3-oxosuccinate | 4-Methyl-2-oxopentanoate + CO2 <=> (2S)-2-Isopropyl-3-oxosuccinate | inside | 1.1.1.85 | - | -
ATP + L-Aspartate + Ammonia <=> AMP + Diphosphate + L-Asparagine | L-Aspartate + Ammonia + ATP <=> Diphosphate + L-Asparagine + AMP | inside | 6.3.1.1, 6.3.5.4 | lp_0980 or lp_3085 or lp_0957 | -
L-Asparagine + H2O <=> L-Aspartate + Ammonia | L-Asparagine + H2O <=> L-Aspartate + Ammonia | inside | 3.5.5.4, 3.5.1.1, 3.5.1.38 | lp_2738 | -
L-Aspartate <=> D-Aspartate | L-Aspartate <=> D-Aspartate | inside | 5.1.1.13 | lp_1523 | -
L-Aspartate <=> beta-Alanine + CO2 | L-Aspartate <=> beta-Alanine + CO2 | inside | 4.1.1.15, 4.1.1.11 | lp_0579 | -
3-Aminopropanal + NAD+ + H2O <=> beta-Alanine + NADH + H+ | H2O + 3-Aminopropanal + NAD+ <=> H+ + beta-Alanine + NADH | inside | 1.2.1.19, 1.2.1.5, 1.2.1.3 | lp_1665 | -
Carbamoyl phosphate + L-Aspartate <=> Orthophosphate + N-Carbamoyl-L-aspartate | L-Aspartate + Carbamoyl phosphate <=> N-Carbamoyl-L-aspartate + Orthophosphate | inside | 2.1.3.2 | lp_2703 | -
(S)-Dihydroorotate + H2O <=> N-Carbamoyl-L-aspartate | (S)-Dihydroorotate + H2O <=> N-Carbamoyl-L-aspartate | inside | 3.5.2.3 | lp_2702 | -
ATP + 1-(5-Phospho-D-ribosyl)-5-amino-4-imidazolecarboxylate + L-Aspartate <=> ADP + Orthophosphate + 1-(5'-Phosphoribosyl)-5-amino-4-(N-succinocarboxamide)-imidazole | L-Aspartate + ATP + 1-(5-Phospho-D-ribosyl)-5-amino-4-imidazolecarboxylate <=> ADP + Orthophosphate + 1-(5'-Phosphoribosyl)-5-amino-4-(N-succinocarboxamide)-imidazole | inside | 6.3.2.6 | lp_2727 | -
ATP + L-Aspartate <=> ADP + 4-Phospho-L-aspartate | L-Aspartate + ATP <=> ADP + 4-Phospho-L-aspartate | inside | 2.7.2.4 | lp_0979 | -
L-Aspartate 4-semialdehyde + Orthophosphate + NADP+ <=> 4-Phospho-L-aspartate + NADPH + H+ | NADP+ + L-Aspartate 4-semialdehyde + Orthophosphate <=> H+ + 4-Phospho-L-aspartate + NADPH | inside | 1.2.1.11 | lp_2570 or lp_1346 | -
GTP + IMP + L-Aspartate <=> GDP + Orthophosphate + N6-(1,2-Dicarboxyethyl)-AMP | L-Aspartate + GTP + IMP <=> N6-(1,2-Dicarboxyethyl)-AMP + GDP + Orthophosphate | inside | 6.3.4.4 | lp_3270 | -
ATP + Carbamate <=> ADP + Carbamoyl phosphate | ATP + Carbamate <=> Carbamoyl phosphate + ADP | inside | 2.7.2.2, 6.3.5.5 | lp_0526 or lp_2701 or lp_0527 or lp_1783 or lp_2700 or lp_1784 | -
ATP + 2-(Formamido)-N1-(5'-phosphoribosyl)acetamidine <=> ADP + Orthophosphate + Aminoimidazole ribotide | ATP + 2-(Formamido)-N1-(5'-phosphoribosyl)acetamidine <=> ADP + Aminoimidazole ribotide + Orthophosphate | inside | 6.3.3.1 | lp_2722 | -
ATP + Aminoimidazole ribotide + HCO3- <=> ADP + Orthophosphate + 5-Carboxyamino-1-(5-phospho-D-ribosyl)imidazole | ATP + Aminoimidazole ribotide + HCO3- <=> 5-Carboxyamino-1-(5-phospho-D-ribosyl)imidazole + ADP + Orthophosphate | inside | 6.3.4.18 | lp_2728 or lp_1141 | -
5-Carboxyamino-1-(5-phospho-D-ribosyl)imidazole <=> 1-(5-Phospho-D-ribosyl)-5-amino-4-imidazolecarboxylate | 5-Carboxyamino-1-(5-phospho-D-ribosyl)imidazole <=> 1-(5-Phospho-D-ribosyl)-5-amino-4-imidazolecarboxylate | inside | 5.4.99.18 | lp_2729 | -
2,5-Dioxopentanoate + NADP+ + H2O <=> 2-Oxoglutarate + NADPH + H+ | H2O + 2,5-Dioxopentanoate + NADP+ <=> H+ + NADPH + 2-Oxoglutarate | inside | 1.2.1.26, 1.2.1.3 | lp_1665 | -
2-Oxoglutaramate + H2O <=> 2-Oxoglutarate + Ammonia | H2O + 2-Oxoglutaramate <=> Ammonia + 2-Oxoglutarate | inside | 3.5.1.3, 3.5.1.111 | lp_0433 | -
Prephenate + NAD+ <=> 3-(4-Hydroxyphenyl)pyruvate + CO2 + NADH + H+ | Prephenate + NAD+ <=> H+ + NADH + 3-(4-Hydroxyphenyl)pyruvate + CO2 | inside | 1.3.1.12 | lp_2034 | -
(R)-3-(4-Hydroxyphenyl)lactate + NADP+ <=> 3-(4-Hydroxyphenyl)pyruvate + NADPH + H+ | (R)-3-(4-Hydroxyphenyl)lactate + NADP+ <=> H+ + NADPH + 3-(4-Hydroxyphenyl)pyruvate | inside | 1.1.1.237 | lp_1082 | -
(R)-3-(4-Hydroxyphenyl)lactate + NAD+ <=> 3-(4-Hydroxyphenyl)pyruvate + NADH + H+ | (R)-3-(4-Hydroxyphenyl)lactate + NAD+ <=> H+ + NADH + 3-(4-Hydroxyphenyl)pyruvate | inside | 1.1.1.237, 1.1.1.110 | lp_1082 | -
alpha-D-Glucosamine 1-phosphate <=> D-Glucosamine 6-phosphate | alpha-D-Glucosamine 1-phosphate <=> D-Glucosamine 6-phosphate | inside | 5.4.2.10 | lp_0820 | -
ATP + D-Fructose 6-phosphate <=> ADP + D-Fructose 1,6-bisphosphate | ATP + D-Fructose 6-phosphate <=> ADP + D-Fructose 1,6-bisphosphate | inside | 2.7.1.11 | lp_1898 | -
dTTP + D-Glucose 1-phosphate <=> Diphosphate + dTDP-glucose | D-Glucose 1-phosphate + dTTP <=> Diphosphate + dTDP-glucose | inside | 2.7.7.24 | lp_1186 | -
dTDP-glucose <=> dTDP-4-oxo-6-deoxy-D-glucose + H2O | dTDP-glucose <=> H2O + dTDP-4-oxo-6-deoxy-D-glucose | inside | 4.2.1.46 | lp_1189 | -
dTDP-4-oxo-6-deoxy-D-glucose <=> dTDP-4-dehydro-beta-L-rhamnose | dTDP-4-oxo-6-deoxy-D-glucose <=> dTDP-4-dehydro-beta-L-rhamnose | inside | 5.1.3.13 | lp_1188 | -
dTDP-L-rhamnose + NADP+ <=> dTDP-4-dehydro-beta-L-rhamnose + NADPH + H+ | NADP+ + dTDP-L-rhamnose <=> H+ + NADPH + dTDP-4-dehydro-beta-L-rhamnose | inside | 1.1.1.133 | lp_1190 | -
UTP + Cytidine <=> UDP + CMP | UTP + Cytidine <=> CMP + UDP | inside | 2.7.1.48 | lp_1562 | -
ATP + UDP <=> ADP + UTP | ATP + UDP <=> UTP + ADP | inside | 2.7.4.6 | lp_0242 | -
ATP + Thymidine <=> ADP + dTMP | ATP + Thymidine <=> ADP + dTMP | inside | 2.7.1.21 | lp_2379 | -
6-(Hydroxymethyl)-7,8-dihydropterin + 4-Aminobenzoate <=> Dihydropteroate + H2O | 6-(Hydroxymethyl)-7,8-dihydropterin + 4-Aminobenzoate <=> H2O + Dihydropteroate | inside | 2.5.1.15 | lp_3294 | -
ITP + H2O <=> IMP + Diphosphate | H2O + ITP <=> Diphosphate + IMP | inside | 3.6.1.8, 3.6.1.66 | lp_2267 | -
IMP + NAD+ + H2O <=> Xanthosine 5'-phosphate + NADH + H+ | H2O + NAD+ + IMP <=> Xanthosine 5'-phosphate + H+ + NADH | inside | 1.1.1.205 | lp_3194 | -
XTP + H2O <=> Xanthosine 5'-phosphate + Diphosphate | H2O + XTP <=> Diphosphate + Xanthosine 5'-phosphate | inside | 3.6.1.66 | lp_2267 | -
P1,P4-Bis(5'-xanthosyl) tetraphosphate + H2O <=> XTP + Xanthosine 5'-phosphate | H2O + P1,P4-Bis(5'-xanthosyl) tetraphosphate <=> Xanthosine 5'-phosphate + XTP | inside | 3.6.1.17 | lp_1454 | -
ATP + dUDP <=> ADP + dUTP | ATP + dUDP <=> ADP + dUTP | inside | 2.7.4.6 | lp_0242 | -
dUTP + H2O <=> dUMP + Diphosphate | H2O + dUTP <=> Diphosphate + dUMP | inside | 3.6.1.23 | lp_0604 | -
ATP + dUMP <=> ADP + dUDP | ATP + dUMP <=> ADP + dUDP | inside | 2.7.4.4, 2.7.4.9 | lp_0703 | -
dUTP + Cytidine <=> dUDP + CMP | Cytidine + dUTP <=> CMP + dUDP | inside | 2.7.1.48 | lp_1562 | -
ATP + Deoxyuridine <=> ADP + dUMP | ATP + Deoxyuridine <=> ADP + dUMP | inside | 2.7.1.21 | lp_2379 | -
MurAc(oyl-L-Ala-D-gamma-Glu-L-Lys-D-Ala-D-Ala)-diphospho-undecaprenol + UDP-N-acetyl-alpha-D-glucosamine <=> Undecaprenyl-diphospho-N-acetylmuramoyl-(N-acetylglucosamine)-L-alanyl-gamma-D-glutamyl-L-lysyl-D-alanyl-D-alanine + UDP | MurAc(oyl-L-Ala-D-gamma-Glu-L-Lys-D-Ala-D-Ala)-diphospho-undecaprenol + UDP-N-acetyl-alpha-D-glucosamine <=> Undecaprenyl-diphospho-N-acetylmuramoyl-(N-acetylglucosamine)-L-alanyl-gamma-D-glutamyl-L-lysyl-D-alanyl-D-alanine + UDP | inside | 2.4.1.227 | lp_2196 | -
ATP + Undecaprenyl-diphospho-N-acetylmuramoyl-(N-acetylglucosamine)-L-alanyl-gamma-D-glutamyl-L-lysyl-D-alanyl-D-alanine + Ammonia <=> ADP + Orthophosphate + Undecaprenyl-diphospho-N-acetylmuramoyl-(N-acetylglucosamine)-L-alanyl-D-isoglutaminyl-L-lysyl-D-alanyl-D-alanine | Ammonia + Undecaprenyl-diphospho-N-acetylmuramoyl-(N-acetylglucosamine)-L-alanyl-gamma-D-glutamyl-L-lysyl-D-alanyl-D-alanine + ATP <=> Undecaprenyl-diphospho-N-acetylmuramoyl-(N-acetylglucosamine)-L-alanyl-D-isoglutaminyl-L-lysyl-D-alanyl-D-alanine + ADP + Orthophosphate | inside | 6.3.5.13 | lp_2380 or lp_2382 | -
L-Malyl-CoA <=> Acetyl-CoA + Glyoxylate | L-Malyl-CoA <=> Glyoxylate + Acetyl-CoA | inside | 4.1.3.24 | lp_1108 | -
Glycolate + NADP+ <=> Glyoxylate + NADPH + H+ | Glycolate + NADP+ <=> H+ + Glyoxylate + NADPH | inside | 1.1.1.79 | lp_0785 | -
UDP-N-acetyl-alpha-D-glucosamine + H2O <=> N-Acetyl-D-mannosamine + UDP | H2O + UDP-N-acetyl-alpha-D-glucosamine <=> UDP + N-Acetyl-D-mannosamine | inside | 5.1.3.14, 3.2.1.183 | lp_1173 | -
Raffinose + H2O <=> Melibiose + D-Fructose | H2O + Raffinose <=> Melibiose + D-Fructose | inside | 3.2.1.26 | lp_0187 | -
Raffinose + H2O <=> D-Galactose + Sucrose | H2O + Raffinose <=> D-Galactose + Sucrose | inside | 3.2.1.22 | lp_3485 | -
D-Galactose <=> alpha-D-Galactose | D-Galactose <=> alpha-D-Galactose | inside | 5.1.3.3 | lp_3487 or lp_1731 | -
ATP + alpha-D-Galactose <=> ADP + alpha-D-Galactose 1-phosphate | ATP + alpha-D-Galactose <=> alpha-D-Galactose 1-phosphate + ADP | inside | 2.7.1.6 | lp_3482 | -
alpha-D-Glucose <=> beta-D-Glucose | alpha-D-Glucose <=> beta-D-Glucose | inside | 5.1.3.3 | lp_1731 or lp_3487 | -
Lactose 6'-phosphate + H2O <=> beta-D-Glucose + D-Galactose 6-phosphate | H2O + Lactose 6'-phosphate <=> D-Galactose 6-phosphate + beta-D-Glucose | inside | 3.2.1.85 | lp_3526 or lp_3525 or lp_1401 or lp_2777 or lp_3629 or lp_3011 or lp_0906 or lp_2778 or lp_3512 or lp_0440 or lp_3132 | -
L-Dihydroanticapsin + NAD+ <=> L-Anticapsin + NADH + H+ | NAD+ + L-Dihydroanticapsin <=> H+ + L-Anticapsin + NADH | inside | 1.1.1.385 | lp_2764 or lp_3033 or lp_1674 or lp_3657 or lp_3500 or lp_3623 | -
L-Homoserine + NADP+ <=> L-Aspartate 4-semialdehyde + NADPH + H+ | NADP+ + L-Homoserine <=> H+ + L-Aspartate 4-semialdehyde + NADPH | inside | 1.1.1.3 | lp_2535 or lp_0571 | -
L-Homoserine + NAD+ <=> L-Aspartate 4-semialdehyde + NADH + H+ | NAD+ + L-Homoserine <=> H+ + L-Aspartate 4-semialdehyde + NADH | inside | 1.1.1.3 | lp_2535 or lp_0571 | -
2',3'-Cyclic UMP + H2O <=> 3'-UMP | H2O + 2',3'-Cyclic UMP <=> 3'-UMP | inside | 3.1.4.16 | lp_3400 | -
3'-UMP + H2O <=> Uridine + Orthophosphate | H2O + 3'-UMP <=> Uridine + Orthophosphate | inside | 3.1.3.6 | lp_3400 | -
5-Amino-6-(5'-phospho-D-ribitylamino)uracil + H2O <=> 5-Amino-6-(1-D-ribitylamino)uracil + Orthophosphate | H2O + 5-Amino-6-(5'-phospho-D-ribitylamino)uracil <=> 5-Amino-6-(1-D-ribitylamino)uracil + Orthophosphate | inside | 3.1.3.104 | lp_2913 or lp_0395 or lp_1876 or lp_0805 or lp_0824 | -
5-Amino-6-(1-D-ribitylamino)uracil + L-3,4-Dihydroxybutan-2-one 4-phosphate <=> 6,7-Dimethyl-8-(D-ribityl)lumazine + 2 H2O + Orthophosphate | 5-Amino-6-(1-D-ribitylamino)uracil + L-3,4-Dihydroxybutan-2-one 4-phosphate <=> 2 H2O + 6,7-Dimethyl-8-(D-ribityl)lumazine + Orthophosphate | inside | 2.5.1.78 | lp_1438 | -
2 6,7-Dimethyl-8-(D-ribityl)lumazine <=> Riboflavin + 5-Amino-6-(1-D-ribitylamino)uracil | 2 6,7-Dimethyl-8-(D-ribityl)lumazine <=> Riboflavin + 5-Amino-6-(1-D-ribitylamino)uracil | inside | 2.5.1.9 | lp_1436 | -
Reduced riboflavin + NAD+ <=> Riboflavin + NADH + H+ | Reduced riboflavin + NAD+ <=> H+ + Riboflavin + NADH | inside | 1.5.1.36, 1.5.1.41 | lp_2733 | -
UDP-N-acetyl-alpha-D-glucosamine <=> UDP-N-acetyl-D-mannosamine | UDP-N-acetyl-alpha-D-glucosamine <=> UDP-N-acetyl-D-mannosamine | inside | 5.1.3.14 | lp_1173 | -
2-Phospho-D-glycerate <=> 3-Phospho-D-glycerate | 2-Phospho-D-glycerate <=> 3-Phospho-D-glycerate | inside | 5.4.2.12, 5.4.2.11 | lp_3170 or lp_0597 | -
ATP + D-Glycerate <=> ADP + 3-Phospho-D-glycerate | D-Glycerate + ATP <=> ADP + 3-Phospho-D-glycerate | inside | 2.7.1.31 | lp_3266 | -
Acetone + NADPH + H+ <=> Propan-2-ol + NADP+ | H+ + NADPH + Acetone <=> NADP+ + Propan-2-ol | inside | 1.1.1.80 | lp_2873 | -
myo-Inositol 4-phosphate + H2O <=> myo-Inositol + Orthophosphate | H2O + myo-Inositol 4-phosphate <=> myo-Inositol + Orthophosphate | inside | 3.1.3.25 | lp_2147 | -
Inositol 1-phosphate + H2O <=> myo-Inositol + Orthophosphate | H2O + Inositol 1-phosphate <=> myo-Inositol + Orthophosphate | inside | 3.1.3.25 | lp_2147 | -
1D-myo-Inositol 3-phosphate + H2O <=> myo-Inositol + Orthophosphate | H2O + 1D-myo-Inositol 3-phosphate <=> myo-Inositol + Orthophosphate | inside | 3.1.3.25 | lp_2147 | -
myo-Inositol + NAD+ <=> 2,4,6/3,5-Pentahydroxycyclohexanone + NADH + H+ | myo-Inositol + NAD+ <=> H+ + 2,4,6/3,5-Pentahydroxycyclohexanone + NADH | inside | 1.1.1.18 | lp_3612 or lp_3606 or lp_3605 or lp_3608 | -
scyllo-Inositol + NADP+ <=> 2,4,6/3,5-Pentahydroxycyclohexanone + NADPH + H+ | NADP+ + scyllo-Inositol <=> H+ + 2,4,6/3,5-Pentahydroxycyclohexanone + NADPH | inside | 1.1.1.371 | lp_1161 | -
2,4,6/3,5-Pentahydroxycyclohexanone <=> 3D-3,5/4-Trihydroxycyclohexane-1,2-dione + H2O | 2,4,6/3,5-Pentahydroxycyclohexanone <=> H2O + 3D-3,5/4-Trihydroxycyclohexane-1,2-dione | inside | 4.2.1.44 | lp_3607 | -
3D-3,5/4-Trihydroxycyclohexane-1,2-dione + H2O <=> 5-Deoxy-D-glucuronate | H2O + 3D-3,5/4-Trihydroxycyclohexane-1,2-dione <=> 5-Deoxy-D-glucuronate | inside | 3.7.1.22 | lp_0849 | -
3-Ketopimeloyl-[acp] methyl ester + NADPH + H+ <=> 3-Hydroxypimeloyl-[acp] methyl ester + NADP+ | 3-Ketopimeloyl-[acp] methyl ester + H+ + NADPH <=> NADP+ + 3-Hydroxypimeloyl-[acp] methyl ester | inside | 1.1.1.100 | lp_3033 or lp_1674 or lp_3657 or lp_3500 or lp_3623 | -
3-Hydroxypimeloyl-[acp] methyl ester <=> Enoylpimeloyl-[acp] methyl ester + H2O | 3-Hydroxypimeloyl-[acp] methyl ester <=> H2O + Enoylpimeloyl-[acp] methyl ester | inside | 4.2.1.59 | lp_1670 | -
(S)-3-Hydroxyisobutyrate + NAD+ <=> (S)-Methylmalonate semialdehyde + NADH + H+ | (S)-3-Hydroxyisobutyrate + NAD+ <=> H+ + NADH + (S)-Methylmalonate semialdehyde | inside | 1.1.1.31, 1.1.1.35 | lp_2548 | -
(S)-Methylmalonate semialdehyde + NAD+ + H2O <=> Methylmalonate + NADH + H+ | H2O + NAD+ + (S)-Methylmalonate semialdehyde <=> H+ + NADH + Methylmalonate | inside | 1.2.1.3 | lp_1665 | -
ATP + Octanoic acid + Lipoyl-carrier protein E2 <=> [Lipoyl-carrier protein E2]-N6-octanoyl-L-lysine + AMP + Diphosphate | ATP + Octanoic acid + Lipoyl-carrier protein E2 <=> Diphosphate + AMP + [Lipoyl-carrier protein E2]-N6-octanoyl-L-lysine | inside | 6.3.1.20 | lp_2734 or lp_2643 | -
[Glycine cleavage system H]-N6-octanoyl-L-lysine + Lipoyl-carrier protein E2 <=> Glycine cleavage system H + [Lipoyl-carrier protein E2]-N6-octanoyl-L-lysine | [Glycine cleavage system H]-N6-octanoyl-L-lysine + Lipoyl-carrier protein E2 <=> Glycine cleavage system H + [Lipoyl-carrier protein E2]-N6-octanoyl-L-lysine | inside | 2.3.1.204 | lp_0477 | -
ATP + (R)-Lipoate + Glycine cleavage system H <=> Lipoylprotein + AMP + Diphosphate | Glycine cleavage system H + ATP + (R)-Lipoate <=> Diphosphate + AMP + Lipoylprotein | inside | 6.3.1.20 | lp_2734 or lp_2643 | -
5-(N-Methyl-4,5-dihydro-1H-pyrrol-2-yl)pyridin-2-ol + H2O <=> 6-Hydroxypseudooxynicotine | H2O + 5-(N-Methyl-4,5-dihydro-1H-pyrrol-2-yl)pyridin-2-ol <=> 6-Hydroxypseudooxynicotine | inside | 1.5.3.5, 1.5.3.6 | - | -
Choline + NAD+ <=> Betaine aldehyde + NADH + H+ | Choline + NAD+ <=> H+ + Betaine aldehyde + NADH | inside | 1.1.1.1 | lp_1665 or lp_3662 or lp_3054 | -
Betaine aldehyde + NADP+ + H2O <=> Betaine + NADPH + 2 H+ | H2O + Betaine aldehyde + NADP+ <=> 2 H+ + Betaine + NADPH | inside | 1.2.1.8 | lp_3092 | -
Betaine aldehyde + NAD+ + H2O <=> Betaine + NADH + 2 H+ | H2O + Betaine aldehyde + NAD+ <=> 2 H+ + Betaine + NADH | inside | 1.2.1.8 | lp_3092 | -
Choline + NADP+ <=> Betaine aldehyde + NADPH + H+ | Choline + NADP+ <=> H+ + Betaine aldehyde + NADPH | inside | 1.1.1.1 | lp_3662 or lp_1665 or lp_3054 | -
4-Hydroxycinnamyl aldehyde + CoA + NADP+ <=> p-Coumaroyl-CoA + NADPH + H+ | NADP+ + 4-Hydroxycinnamyl aldehyde + CoA <=> H+ + NADPH + p-Coumaroyl-CoA | inside | 1.2.1.44 | lp_3098 | -
3-Dehydro-L-gulonate + NADP+ <=> (4R,5S)-4,5,6-Trihydroxy-2,3-dioxohexanoate + NADPH + H+ | 3-Dehydro-L-gulonate + NADP+ <=> (4R,5S)-4,5,6-Trihydroxy-2,3-dioxohexanoate + H+ + NADPH | inside | 1.1.1.130 | lp_3150 | -
3-Dehydro-L-gulonate + NAD+ <=> (4R,5S)-4,5,6-Trihydroxy-2,3-dioxohexanoate + NADH + H+ | 3-Dehydro-L-gulonate + NAD+ <=> (4R,5S)-4,5,6-Trihydroxy-2,3-dioxohexanoate + H+ + NADH | inside | 1.1.1.130 | lp_3150 | -
Pyridoxine + Oxygen <=> Pyridoxal + Hydrogen peroxide | Oxygen + Pyridoxine <=> Pyridoxal + Hydrogen peroxide | inside | 1.4.3.5, 1.1.3.12 | lp_0030 | -
Pyridoxamine + H2O + Oxygen <=> Pyridoxal + Ammonia + Hydrogen peroxide | H2O + Oxygen + Pyridoxamine <=> Ammonia + Pyridoxal + Hydrogen peroxide | inside | 1.4.3.5 | lp_0030 | -
ATP + GDP <=> ADP + GTP | ATP + GDP <=> ADP + GTP | inside | 2.7.4.6 | lp_0242 | -
Cinnamaldehyde + CoA + NADP+ <=> Cinnamoyl-CoA + NADPH + H+ | NADP+ + Cinnamaldehyde + CoA <=> H+ + NADPH + Cinnamoyl-CoA | inside | 1.2.1.44 | lp_3098 | -
6-Hydroxyprotopine <=> Dihydrosanguinarine + 2 H2O | 6-Hydroxyprotopine <=> 2 H2O + Dihydrosanguinarine | inside | - | - | -
(S)-2,3,4,5-Tetrahydropyridine-2-carboxylate + H2O <=> L-2-Aminoadipate 6-semialdehyde | H2O + (S)-2,3,4,5-Tetrahydropyridine-2-carboxylate <=> L-2-Aminoadipate 6-semialdehyde | inside | 1.2.1.31, 1.4.1.18 | - | -
cis-3-Chloro-2-propene-1-ol + NAD+ <=> cis-3-Chloroallyl aldehyde + NADH + H+ | cis-3-Chloro-2-propene-1-ol + NAD+ <=> H+ + NADH + cis-3-Chloroallyl aldehyde | inside | 1.1.1.1 | lp_3054 or lp_3662 or lp_1665 | -